One subsystem of OptFlux repository model iJN746, a genome-scale metabolic model of Pseudomonas putida KT2440: 52 reactions and 32 genes.

reaction | equation | compartment | EC | gene rule | PMID
adenylate kinase | AMP + ATP <-> 2 ADP | cytoplasm | 2.7.4.3 | PP_1506 | -
adenylate cyclase | ATP -> cAMP + Diphosphate | cytoplasm | 4.6.1.1 | PP_5222 | -
AMP nucleosidase | AMP + H2O -> Adenine + alpha-D-Ribose 5-phosphate | cytoplasm | 3.2.2.4 | PP_4779 | -
adenine phosphoribosyltransferase | Adenine + 5-Phospho-alpha-D-ribose 1-diphosphate -> AMP + Diphosphate | cytoplasm | 2.4.2.7, 2.4.2.8 | PP_4266 | -
Ap4A hydrolase | P1,P4-Bis(5'-adenosyl) tetraphosphate + H2O -> 2 ADP + 2 H+ | cytoplasm | 3.6.1.41 | PP_0399 | -
deoxyadenylate kinase | ATP + dAMP <-> ADP + dADP | cytoplasm | 2.7.4.11, 2.7.4.13, 2.7.4.3 | PP_1506 | -
nucleoside-diphosphate kinase (ATP:dADP) | ATP + dADP <-> ADP + dATP | cytoplasm | 2.7.4.6 | PP_0849 | -
deoxyguanylate kinase (dGMP:ATP) | ATP + dGMP <-> ADP + dGDP | cytoplasm | 2.7.4.12, 2.7.4.13, 2.7.4.8 | PP_5296 | -
nucleoside-diphosphate kinase (ATP:dGDP) | ATP + dGDP <-> ADP + dGTP | cytoplasm | 2.7.4.6 | PP_0849 | -
GTP diphosphokinase | ATP + GTP -> AMP + Guanosine 3'-diphosphate 5'-triphosphate + H+ | cytoplasm | 2.7.6.5 | PP_1656 | -
Guanosine 3'-diphosphate 5'-triphosphate | Guanosine 3'-diphosphate 5'-triphosphate + H2O <-> H+ + Phosphate + Guanosine 3',5'-bis(diphosphate) | cytoplasm | - | PP_5216 | -
guanosine-3',5'-bis(diphosphate) 3'-diphosphatase | H2O + Guanosine 3',5'-bis(diphosphate) -> GDP + Diphosphate | cytoplasm | 3.1.7.2 | PP_5302 | -
nucleoside-diphosphate kinase (ATP:GDP) | ATP + GDP <-> ADP + GTP | cytoplasm | 2.7.4.6 | PP_0849 | -
5'-nucleotidase (XMP) | H2O + Xanthosine 5'-phosphate -> Phosphate + Xanthosine | periplasm | 3.1.3.5 | PP_1414 | -
5'-nucleotidase (IMP) | H2O + IMP -> Inosine + Phosphate | periplasm | 3.1.3.5, 3.1.3.99 | PP_1414 | -
5'-nucleotidase (dAMP) | dAMP + H2O -> Deoxyadenosine + Phosphate | cytoplasm | 3.1.3.5, 3.1.3.89 | PP_1620 | -
Deoxyadenosine deaminase | Deoxyadenosine + H+ + H2O -> Deoxyinosine + Ammonium | cytoplasm | 3.5.4.4 | PP_0591 | -
5'-nucleotidase (dAMP) | dAMP + H2O -> Deoxyadenosine + Phosphate | periplasm | 3.1.3.5, 3.1.3.89 | PP_1414 | -
5'-nucleotidase (AMP) | AMP + H2O -> Adenosine + Phosphate | cytoplasm | 3.1.3.5 | PP_1620 | -
Adenosine deaminase | Adenosine + H+ + H2O -> Inosine + Ammonium | cytoplasm | 3.5.4.4 | PP_0591 | -
Inosine hydrolase | H2O + Inosine -> Hypoxanthine + D-Ribose | cytoplasm | 3.2.2.1, 3.2.2.2, 3.2.2.8 | PP_2460 | -
hypoxanthine dehydrogenase | H2O + Hypoxanthine + Nicotinamide adenine dinucleotide -> H+ + Nicotinamide adenine dinucleotide - reduced + Xanthine | cytoplasm | 1.17.1.4 | PP_4278 and PP_4279 | -
xanthine dehydrogenase | H2O + Nicotinamide adenine dinucleotide + Xanthine -> H+ + Nicotinamide adenine dinucleotide - reduced + Urate | cytoplasm | 1.17.1.4 | PP_4278 and PP_4279 | -
hypoxanthine phosphoribosyltransferase (Hypoxanthine) | Hypoxanthine + 5-Phospho-alpha-D-ribose 1-diphosphate -> IMP + Diphosphate | cytoplasm | 2.4.2.8 | PP_0747 | -
adenylosuccinate synthase | L-Aspartate + GTP + IMP -> N6-(1,2-Dicarboxyethyl)-AMP + GDP + 2 H+ + Phosphate | cytoplasm | 6.3.4.4 | PP_4889 | -
adenylsuccinate lyase | N6-(1,2-Dicarboxyethyl)-AMP <-> AMP + Fumarate | cytoplasm | 4.3.2.2 | PP_4016 | -
adenylosuccinate lyase | (S)-2-[5-Amino-1-(5-phospho-D-ribosyl)imidazole-4-carboxamido]succinate <-> 5-Amino-1-(5-Phospho-D-ribosyl)imidazole-4-carboxamide + Fumarate | cytoplasm | 4.3.2.2 | PP_4016 | -
adenine phosphoribosyltransferase | 5-Amino-1-(5-Phospho-D-ribosyl)imidazole-4-carboxamide + Diphosphate <-> C04051 + 5-Phospho-alpha-D-ribose 1-diphosphate | cytoplasm | 2.4.2.7 | PP_4266 | -
guanine phosphoribosyltransferase | Guanine + 5-Phospho-alpha-D-ribose 1-diphosphate -> GMP + Diphosphate | cytoplasm | 2.4.2.22, 2.4.2.7, 2.4.2.8 | PP_0747 | -
guanylate kinase (GMP:ATP) | ATP + GMP <-> ADP + GDP | cytoplasm | 2.7.4.8 | PP_5296 | -
5'-nucleotidase (GMP) | GMP + H2O -> Guanosine + Phosphate | cytoplasm | 3.1.3.5 | PP_1620 | -
gnnuc | Guanosine + H2O -> Guanine + D-Ribose | cytoplasm | 3.2.2.1, 3.2.2.8 | PP_2460 | -
guanine deaminase | Guanine + H+ + H2O -> Ammonium + Xanthine | cytoplasm | 3.5.4.3 | PP_4281 | -
phosphoribosylaminoimidazolecarboxamide formyltransferase | 10-Formyltetrahydrofolate + 5-Amino-1-(5-Phospho-D-ribosyl)imidazole-4-carboxamide <-> 5-Formamido-1-(5-phospho-D-ribosyl)imidazole-4-carboxamide + 5,6,7,8-Tetrahydrofolate | cytoplasm | 2.1.2.3 | PP_4822 | -
IMP cyclohydrolase | H2O + IMP <-> 5-Formamido-1-(5-phospho-D-ribosyl)imidazole-4-carboxamide | cytoplasm | 2.1.2.3, 3.5.4.10 | PP_4822 | -
IMP dehydrogenase | H2O + IMP + Nicotinamide adenine dinucleotide -> H+ + Nicotinamide adenine dinucleotide - reduced + Xanthosine 5'-phosphate | cytoplasm | 1.1.1.205 | PP_1031 | -
GMP synthase | ATP + L-Glutamine + H2O + Xanthosine 5'-phosphate -> AMP + L-Glutamate + GMP + 2 H+ + Diphosphate | cytoplasm | 6.3.5.2 | PP_1032 | -
5'-nucleotidase (XMP) | H2O + Xanthosine 5'-phosphate -> Phosphate + Xanthosine | cytoplasm | 3.1.3.5 | PP_1620 | -
Xanthosine hydrolase | H2O + Xanthosine -> D-Ribose + Xanthine | cytoplasm | 3.2.2.1 | PP_2460 | -
5'-nucleotidase (IMP) | H2O + IMP -> Inosine + Phosphate | cytoplasm | 3.1.3.5, 3.1.3.99 | PP_1620 | -
5'-nucleotidase (AMP) | AMP + H2O -> Adenosine + Phosphate | periplasm | 3.1.3.5 | PP_1414 | -
5'-nucleotidase (dGMP) | dGMP + H2O -> Deoxyguanosine + Phosphate | cytoplasm | 3.1.3.5, 3.1.3.89 | PP_1620 | -
5'-nucleotidase (dGMP) | dGMP + H2O -> Deoxyguanosine + Phosphate | periplasm | 3.1.3.5, 3.1.3.89 | PP_1414 | -
5'-nucleotidase (GMP) | GMP + H2O -> Guanosine + Phosphate | periplasm | 3.1.3.5 | PP_1414 | -
phosphoribosylglycinamide synthetase | ATP + Glycine + 5-Phospho-beta-D-ribosylamine -> ADP + N1-(5-Phospho-D-ribosyl)glycinamide + H+ + Phosphate | cytoplasm | - | PP_4823 | -
GAR transformylase-T | ATP + Formate + N1-(5-Phospho-D-ribosyl)glycinamide -> ADP + N2-Formyl-N1-(5-phospho-D-ribosyl)glycinamide + H+ + Phosphate | cytoplasm | 2.1.2, 2.1.2.- | PP_1457 | -
phosphoribosylformylglycinamidine synthase | ATP + N2-Formyl-N1-(5-phospho-D-ribosyl)glycinamide + L-Glutamine + H2O -> ADP + 2-(Formamido)-N1-(5-phospho-D-ribosyl)acetamidine + L-Glutamate + H+ + Phosphate | cytoplasm | 6.3.5.3 | PP_1037 | -
phosphoribosylaminoimidazole synthase | ATP + 2-(Formamido)-N1-(5-phospho-D-ribosyl)acetamidine -> ADP + 5-amino-1-(5-phospho-D-ribosyl)imidazole + 2 H+ + Phosphate | cytoplasm | 6.3.3.1 | PP_1665 | -
phosphoribosylaminoimidazole carboxylase | 5-amino-1-(5-phospho-D-ribosyl)imidazole + CO2 <-> 5-amino-1-(5-phospho-D-ribosyl)imidazole-4-carboxylate + H+ | cytoplasm | 4.1.1.21 | PP_5335 and PP_5336 | -
phosphoribosylaminoimidazolesuccinocarboxamide synthase | 5-amino-1-(5-phospho-D-ribosyl)imidazole-4-carboxylate + L-Aspartate + ATP <-> (S)-2-[5-Amino-1-(5-phospho-D-ribosyl)imidazole-4-carboxamido]succinate + ADP + H+ + Phosphate | cytoplasm | - | PP_1240 | -
ribonucleoside-diphosphate reductase (ADP) | ADP + Reduced thioredoxin -> dADP + H2O + Oxidized thioredoxin | cytoplasm | 1.17.4.1 | PP_1177 and PP_1179 | -
ribonucleoside-diphosphate reductase (GDP) | GDP + Reduced thioredoxin -> dGDP + H2O + Oxidized thioredoxin | cytoplasm | 1.17.4.1 | PP_1177 and PP_1179 | -

Genes: PP_0591, PP_1506, PP_5222, PP_4266, PP_4016, PP_4889, PP_4822, PP_5335, PP_5336, PP_4779, PP_0399, PP_5296, PP_1457, PP_5216, PP_1032, PP_2460, PP_1656, PP_4281, PP_0747, PP_4278, PP_4279, PP_1031, PP_0849, PP_1620, PP_1414, PP_5302, PP_4823, PP_1665, PP_1240, PP_1037, PP_1177, PP_1179

Subsystem: Purine Metabolism